Nucleotide Salvage Pathway in an organism or community that the file does not name
Subsystem of BbovisT2Bo (maureencarey/paradigm), a genome-scale metabolic model of an organism or community that the file does not name. It holds 57 reactions and 29 genes.
The model file names no subsystems; reactions are grouped by the subsystem or pathway that their identifiers have in BiGG, VMH, KEGG or MetaCyc, so a group may be only a fragment of its pathway.

1. 5'-nucleotidase (AMP), EC 3.1.3.5
   AMP + H2O -> Adenosine + Phosphate  (cytosol)
   Genes: BBOV_III010070-t26_1-p1
   Rhea 29378, 29376; KEGG R00183; MetaNetX MNXR102037

2. Adenosine kinase, EC 2.7.1.20, 2.7.1.74
   Adenosine + ATP -> ADP + AMP + H+  (cytosol)
   Genes: BBOV_IV002930-t26_1-p1
   Rhea 20824, 20825; KEGG R00185; MetaNetX MNXR95456

3. Adenosine deaminase, EC 3.5.4.4
   Adenosine + H2O + H+ -> Inosine + Ammonium  (cytosol)
   Genes: BBOV_I001470-t26_1-p1
   Rhea 24409, 24410; KEGG R01560; MetaNetX MNXR95432

4. Ribonucleoside triphosphate reductase  ATP, EC 1.17.4.2
   ATP + Reduced thioredoxin -> DATP + H2O + Oxidized thioredoxin  (cytosol)
   Genes: BBOV_II003650-t26_1-p1 or BBOV_III011040-t26_1-p1
   KEGG R02014; MetaNetX MNXR104070

5. Ribonucleoside triphosphate reductase  GTP, EC 1.17.4.2
   GTP + Reduced thioredoxin -> DGTP + H2O + Oxidized thioredoxin  (cytosol)
   Genes: BBOV_II003650-t26_1-p1 or BBOV_III011040-t26_1-p1
   KEGG R02020; MetaNetX MNXR104073

6. Nucleoside triphosphate pyrophosphorylase (dgtp), EC 3.6.1.9, 3.6.1.-, 3.6.1.19
   DGTP + H2O -> DGMP + H+ + Diphosphate  (cytosol)
   Genes: BBOV_III001450-t26_1-p1
   Rhea 28362, 28365; KEGG R01855; MetaNetX MNXR102049

7. 5'-nucleotidase (dGMP), EC 3.1.3.89, 3.1.3.5
   DGMP + H2O -> Deoxyguanosine + Phosphate  (cytosol)
   Genes: BBOV_III010070-t26_1-p1
   Rhea 29379, 29380; KEGG R01968; MetaNetX MNXR102038

8. Deoxyguanylate kinase (dGMP:ATP), EC 2.7.4.13, 2.7.4.12, 2.7.4.8
   ATP + DGMP -> ADP + DGDP  (cytosol)
   Genes: BBOV_II006160-t26_1-p1
   Rhea 12697, 12698; KEGG R02090; MetaNetX MNXR97320

9. Nucleoside-diphosphate kinase (ATP:dGDP), EC 2.7.4.6
   ATP + DGDP -> ADP + DGTP  (cytosol)
   Genes: BBOV_III005290-t26_1-p1 or BBOV_IV002930-t26_1-p1
   Rhea 27693, 27690; KEGG R01857; MetaNetX MNXR96118

10. Nucleoside triphosphatase  dGTP, EC 3.6.1.15
   DGTP + H2O -> DGDP + H+ + Phosphate  (cytosol)
   Genes: BBOV_III001450-t26_1-p1
   MetaNetX MNXR102044

11. Deoxyadenylate kinase, EC 2.7.4.11, 2.7.4.3, 2.7.4.13
   ATP + DAMP -> ADP + DADP  (cytosol)
   Genes: (BBOV_IV002930-t26_1-p1 and BBOV_IV002930-t26_1-p1) or BBOV_I004650-t26_1-p1 or BBOV_II007510-t26_1-p1 or BBOV_IV002930-t26_1-p1
   Rhea 23101, 23103; KEGG R01547; MetaNetX MNXR96117

12. Nucleoside-diphosphate kinase (ATP:dADP), EC 2.7.4.6
   ATP + DADP -> ADP + DATP  (cytosol)
   Genes: BBOV_III005290-t26_1-p1 or BBOV_IV002930-t26_1-p1
   Rhea 27674, 27676; KEGG R01137; MetaNetX MNXR101940

13. Guanylate cyclase, EC 4.6.1.2, 4.6.1.1
   GTP -> 3',5'-Cyclic GMP + Diphosphate  (cytosol)
   Genes: BBOV_I000770-t26_1-p1
   Rhea 13667, 13666; KEGG R00434; MetaNetX MNXR100463

14. 3',5'-cyclic-nucleotide phosphodiesterase, EC 3.1.4.35, 3.1.4.17
   3',5'-Cyclic GMP + H2O -> GMP + H+  (cytosol)
   Genes: BBOV_IV006510-t26_1-p1
   Rhea 16959, 16960; KEGG R01234; MetaNetX MNXR100078

15. Guanylate kinase (GMP:ATP), EC 2.7.4.8
   ATP + GMP -> ADP + GDP  (cytosol)
   Genes: BBOV_II006160-t26_1-p1
   Rhea 20783, 20780; KEGG R00332; MetaNetX MNXR100144

16. Nucleoside-triphosphatase (GTP), EC 3.6.1.5, 3.6.5.1, 3.6.5.3, 3.6.5.6, 3.6.5.2, 3.6.5.4, 3.6.1.15, 3.6.5.5
   GTP + H2O -> GDP + H+ + Phosphate  (cytosol)
   Genes: BBOV_III001450-t26_1-p1
   Rhea 19670, 19672; KEGG R00335; MetaNetX MNXR102043

17. Nucleoside triphosphate pyrophosphorylase (xtp), EC 3.6.1.66, 3.6.1.-
   H2O + XTP -> H+ + Diphosphate + Xanthosine 5'-phosphate  (cytosol)
   Genes: BBOV_III001450-t26_1-p1
   Rhea 28613, 28611; KEGG R02720; MetaNetX MNXR102051

18. 5'-nucleotidase (XMP), EC 3.1.3.5
   H2O + Xanthosine 5'-phosphate -> Phosphate + Xanthosine  (cytosol)
   Genes: BBOV_III010070-t26_1-p1
   Rhea 28530, 28531; KEGG R02719; MetaNetX MNXR102029

19. Adentylate kinase (GTP), EC 2.7.4.10, 2.7.4.4
   AMP + GTP -> ADP + GDP  (cytosol)
   Genes: BBOV_II006160-t26_1-p1 or BBOV_II007680-t26_1-p1 or BBOV_IV002930-t26_1-p1
   Rhea 29864, 29866; MetaNetX MNXR95452

20. Adenylate cyclase, EC 4.6.1.1
   ATP -> CAMP + Diphosphate  (cytosol)
   Genes: BBOV_I000770-t26_1-p1 or BBOV_IV007360-t26_1-p1
   Rhea 15389, 15391; KEGG R00089; MetaNetX MNXR95444

21. 3',5'-cyclic-nucleotide phosphodiesterase, EC 3.1.4.53, 3.1.4.17
   CAMP + H2O -> AMP + H+  (cytosol)
   Genes: BBOV_IV006510-t26_1-p1 or BBOV_IV010070-t26_1-p1
   Rhea 25280, 25277; KEGG R00191; MetaNetX MNXR95886

22. Ap4A synthetase, EC 2.7.7
   2 ATP + H+ -> P1,P4-Bis(5'-adenosyl) tetraphosphate + Diphosphate  (cytosol)
   Genes: BBOV_II001160-t26_1-p1 or BBOV_IV002630-t26_1-p1
   Rhea 34935, 34938; MetaNetX MNXR95858

23. Cytosine deaminase, EC 3.5.4.1
   Cytosine + H2O + H+ -> Ammonium + Uracil  (cytosol)
   Genes: BBOV_III000450-t26_1-p1
   Rhea 20606, 20607; KEGG R00974; MetaNetX MNXR96927

24. Nucleoside-diphosphate kinase (ATP:GDP), EC 2.7.4.6
   ATP + GDP -> ADP + GTP  (cytosol)
   Genes: BBOV_III005290-t26_1-p1 or BBOV_IV002930-t26_1-p1
   Rhea 27688, 27686; KEGG R00330; MetaNetX MNXR96119

25. Nucleoside-diphosphate kinase (ATP:UDP), EC 2.7.4.6
   ATP + UDP -> ADP + UTP  (cytosol)
   Genes: BBOV_III005290-t26_1-p1 or BBOV_IV002930-t26_1-p1
   Rhea 25100, 25099; KEGG R00156; MetaNetX MNXR101935

26. Ribonucleoside triphosphate reductase  UTP, EC 1.17.4.2
   Reduced thioredoxin + UTP -> DUTP + H2O + Oxidized thioredoxin  (cytosol)
   Genes: BBOV_II003650-t26_1-p1 or BBOV_III011040-t26_1-p1
   KEGG R02023; MetaNetX MNXR104079

27. DUTP diphosphatase, EC 3.6.1.23, 3.6.1.9, 3.6.1.-
   DUTP + H2O -> DUMP + H+ + Diphosphate  (cytosol)
   Genes: BBOV_III001450-t26_1-p1 or BBOV_IV005770-t26_1-p1
   Rhea 10248, 10249; KEGG R02100; MetaNetX MNXR97822

28. 5'-nucleotidase (dUMP), EC 3.1.3.89, 3.1.3.5
   DUMP + H2O -> Deoxyuridine + Phosphate  (cytosol)
   Genes: BBOV_III010070-t26_1-p1
   Rhea 29358, 29357; KEGG R02102; MetaNetX MNXR102028

29. Uridylate kinase (dUMP), EC 2.7.4.9, 2.7.4.13, 2.7.4.4
   ATP + DUMP -> ADP + DUDP  (cytosol)
   Genes: BBOV_III006440-t26_1-p1
   Rhea 30656, 30655; KEGG R02098; MetaNetX MNXR105160

30. Nucleoside-diphosphate kinase (ATP:dUDP), EC 2.7.4.6
   ATP + DUDP -> ADP + DUTP  (cytosol)
   Genes: BBOV_III005290-t26_1-p1 or BBOV_IV002930-t26_1-p1
   Rhea 28584, 28583; KEGG R02331; MetaNetX MNXR101938

31. Thymidylate synthase, EC 2.1.1.45
   DUMP + 5,10-Methylenetetrahydrofolate -> 7,8-Dihydrofolate + DTMP  (cytosol)
   Genes: BBOV_II000780-t26_1-p1
   Rhea 12106, 12107; KEGG R02101; MetaNetX MNXR104889

32. 5'-nucleotidase (dTMP), EC 3.1.3.35, 3.1.3.89, 3.1.3.5
   DTMP + H2O -> Phosphate + Thymidine  (cytosol)
   Genes: BBOV_III010070-t26_1-p1
   Rhea 11081, 11082; KEGG R01569; MetaNetX MNXR102035

33. DTMP kinase, EC 2.7.4.9, 2.7.4.13, 2.7.4.12
   ATP + DTMP -> ADP + DTDP  (cytosol)
   Genes: BBOV_III006440-t26_1-p1
   Rhea 13517, 13519; KEGG R02094; MetaNetX MNXR97804

34. Nucleoside-diphosphate kinase (ATP:dTDP), EC 2.7.4.6
   ATP + DTDP -> ADP + DTTP  (cytosol)
   Genes: BBOV_III005290-t26_1-p1 or BBOV_IV002930-t26_1-p1
   Rhea 27684, 27683; KEGG R02093; MetaNetX MNXR101937

35. Nucleoside triphosphate pyrophosphorylase (utp), EC 3.6.1.8, 3.6.1.9
   H2O + UTP -> H+ + Diphosphate + UMP  (cytosol)
   Genes: BBOV_III001450-t26_1-p1
   Rhea 29398, 29396; KEGG R00662; MetaNetX MNXR102055

36. 5'-nucleotidase (UMP), EC 3.1.3.5
   H2O + UMP -> Phosphate + Uridine  (cytosol)
   Genes: BBOV_III010070-t26_1-p1
   Rhea 29359, 29362; KEGG R00963; MetaNetX MNXR102032

37. Nicotinate-nucleotide adenylyltransferase, EC 2.7.7.1, 2.7.7.18
   ATP + H+ + Nicotinate D-ribonucleotide -> Deamino-NAD+ + Diphosphate  (cytosol)
   Genes: BBOV_III002480-t26_1-p1
   Rhea 22863, 22862; KEGG R03005; MetaNetX MNXR101978

38. 5'-nucleotidase (CMP), EC 3.1.3.91, 3.1.3.5
   CMP + H2O -> Cytidine + Phosphate  (cytosol)
   Genes: BBOV_III010070-t26_1-p1
   Rhea 29370, 29368; KEGG R00511; MetaNetX MNXR102034

39. 5'-nucleotidase (dAMP), EC 3.1.3.89, 3.1.3.5
   DAMP + H2O -> Deoxyadenosine + Phosphate  (cytosol)
   Genes: BBOV_III010070-t26_1-p1
   Rhea 29373, 29374; KEGG R02088; MetaNetX MNXR102036

40. Deoxyadenosine deaminase, EC 3.5.4.4
   Deoxyadenosine + H2O + H+ -> Deoxyinosine + Ammonium  (cytosol)
   Genes: BBOV_I001470-t26_1-p1
   Rhea 28192, 28191; KEGG R02556; MetaNetX MNXR97076

41. Ribonucleoside-diphosphate reductase (GDP), EC 1.17.4.1
   GDP + Reduced thioredoxin -> DGDP + H2O + Oxidized thioredoxin  (cytosol)
   Genes: (BBOV_I003690-t26_1-p1 and BBOV_I004870-t26_1-p1 and BBOV_IV010610-t26_1-p1) or (BBOV_I003690-t26_1-p1 and BBOV_I004870-t26_1-p1) or (BBOV_I003690-t26_1-p1 and BBOV_IV010610-t26_1-p1) or (BBOV_I004870-t26_1-p1 and BBOV_II003650-t26_1-p1 and BBOV_IV010610-t26_1-p1) or (BBOV_I004870-t26_1-p1 and BBOV_III011040-t26_1-p1 and BBOV_IV010610-t26_1-p1) or (BBOV_I004870-t26_1-p1 and BBOV_IV010610-t26_1-p1) or BBOV_I003690-t26_1-p1 or BBOV_I004870-t26_1-p1 or BBOV_IV009100-t26_1-p1 or BBOV_IV010610-t26_1-p1
   KEGG R02019; MetaNetX MNXR104062

42. Adenylate kinase, EC 2.7.4.3
   AMP + ATP -> 2 ADP  (cytosol)
   Genes: BBOV_II007510-t26_1-p1 or BBOV_II007680-t26_1-p1 or BBOV_IV002930-t26_1-p1 or BBOV_IV008100-t26_1-p1
   Rhea 12976, 12974; KEGG R00127; MetaNetX MNXR95450

43. Adentylate kinase (ITP)
   AMP + ITP -> ADP + IDP  (cytosol)
   Genes: BBOV_II007680-t26_1-p1 or BBOV_IV002930-t26_1-p1
   Rhea 29867, 29868; MetaNetX MNXR95453

44. 5'-nucleotidase (dCMP), EC 3.1.3.89, 3.1.3.5
   DCMP + H2O -> Deoxycytidine + Phosphate  (cytosol)
   Genes: BBOV_III010070-t26_1-p1
   Rhea 29363, 29366; KEGG R01664; MetaNetX MNXR102033

45. Nucleoside triphosphate pyrophosphorylase (gtp), EC 3.6.1.8, 3.6.1.9, 3.6.1.-
   GTP + H2O -> GMP + H+ + Diphosphate  (cytosol)
   Genes: BBOV_III001450-t26_1-p1
   Rhea 29394, 29392; KEGG R00426; MetaNetX MNXR102052

46. Nucleoside triphosphate pyrophosphorylase (itp), EC 3.6.1.8, 3.6.1.9, 3.6.1.-
   H2O + ITP -> H+ + IMP + Diphosphate  (cytosol)
   Genes: BBOV_III001450-t26_1-p1
   Rhea 29399, 29401; KEGG R00720; MetaNetX MNXR102056

47. 5'-nucleotidase (IMP), EC 3.1.3.99, 3.1.3.5
   H2O + IMP -> Inosine + Phosphate  (cytosol)
   Genes: BBOV_III010070-t26_1-p1
   Rhea 27721, 27719; KEGG R01126; MetaNetX MNXR102030

48. Ribonucleoside-diphosphate reductase (ADP), EC 1.17.4.1
   ADP + Reduced thioredoxin -> DADP + H2O + Oxidized thioredoxin  (cytosol)
   Genes: (BBOV_I003690-t26_1-p1 and BBOV_I004870-t26_1-p1 and BBOV_IV010610-t26_1-p1) or (BBOV_I003690-t26_1-p1 and BBOV_I004870-t26_1-p1) or (BBOV_I003690-t26_1-p1 and BBOV_IV010610-t26_1-p1) or (BBOV_I004870-t26_1-p1 and BBOV_II003650-t26_1-p1 and BBOV_IV010610-t26_1-p1) or (BBOV_I004870-t26_1-p1 and BBOV_III011040-t26_1-p1 and BBOV_IV010610-t26_1-p1) or (BBOV_I004870-t26_1-p1 and BBOV_IV010610-t26_1-p1) or BBOV_I003690-t26_1-p1 or BBOV_I004870-t26_1-p1 or BBOV_IV009100-t26_1-p1 or BBOV_IV010610-t26_1-p1
   KEGG R02017; MetaNetX MNXR104060

49. Ribonucleoside-diphosphate reductase (UDP), EC 1.17.4.1
   Reduced thioredoxin + UDP -> DUDP + H2O + Oxidized thioredoxin  (cytosol)
   Genes: (BBOV_I003690-t26_1-p1 and BBOV_I004870-t26_1-p1 and BBOV_IV010610-t26_1-p1) or (BBOV_I003690-t26_1-p1 and BBOV_I004870-t26_1-p1) or (BBOV_I003690-t26_1-p1 and BBOV_IV010610-t26_1-p1) or (BBOV_I004870-t26_1-p1 and BBOV_II003650-t26_1-p1 and BBOV_IV010610-t26_1-p1) or (BBOV_I004870-t26_1-p1 and BBOV_III011040-t26_1-p1 and BBOV_IV010610-t26_1-p1) or (BBOV_I004870-t26_1-p1 and BBOV_IV010610-t26_1-p1) or BBOV_I003690-t26_1-p1 or BBOV_I004870-t26_1-p1 or BBOV_IV009100-t26_1-p1 or BBOV_IV010610-t26_1-p1
   KEGG R02018; MetaNetX MNXR104066

50. Pyruvate kinase(2), EC 2.7.1.40
   H+ + Phosphoenolpyruvate + UDP -> Pyruvate + UTP  (cytosol)
   Genes: BBOV_III010130-t26_1-p1
   KEGG R00659; MetaNetX MNXR103372

51. Pyruvate kinase(3), EC 2.7.1.40
   GDP + H+ + Phosphoenolpyruvate -> GTP + Pyruvate  (cytosol)
   Genes: BBOV_III007000-t26_1-p1 or BBOV_III010130-t26_1-p1
   Rhea 30296, 30298; KEGG R00430; MetaNetX MNXR100460

52. Nucleoside-diphosphate kinase (ATP:CDP), EC 2.7.4.6
   ATP + CDP -> ADP + CTP  (cytosol)
   Genes: BBOV_III005290-t26_1-p1 or BBOV_IV002930-t26_1-p1
   Rhea 25237, 25240; KEGG R00570; MetaNetX MNXR101936

53. Ribonucleoside triphosphate reductase  CTP, EC 1.17.4.2
   CTP + Reduced thioredoxin -> DCTP + H2O + Oxidized thioredoxin  (cytosol)
   Genes: BBOV_II003650-t26_1-p1 or BBOV_III011040-t26_1-p1
   KEGG R02022; MetaNetX MNXR104076

54. Nucleoside-triphosphatase (CTP), EC 3.6.1.5, 3.6.1.15
   CTP + H2O -> CDP + H+ + Phosphate  (cytosol)
   Genes: BBOV_III001450-t26_1-p1
   Rhea 29390, 29387; KEGG R00569; MetaNetX MNXR102045

55. Ribonucleoside-diphosphate reductase (CDP), EC 1.17.4.1
   CDP + Reduced thioredoxin -> DCDP + H2O + Oxidized thioredoxin  (cytosol)
   Genes: (BBOV_I003690-t26_1-p1 and BBOV_I004870-t26_1-p1 and BBOV_IV010610-t26_1-p1) or (BBOV_I003690-t26_1-p1 and BBOV_I004870-t26_1-p1) or (BBOV_I003690-t26_1-p1 and BBOV_IV010610-t26_1-p1) or (BBOV_I004870-t26_1-p1 and BBOV_II003650-t26_1-p1 and BBOV_IV010610-t26_1-p1) or (BBOV_I004870-t26_1-p1 and BBOV_III011040-t26_1-p1 and BBOV_IV010610-t26_1-p1) or (BBOV_I004870-t26_1-p1 and BBOV_IV010610-t26_1-p1) or BBOV_I003690-t26_1-p1 or BBOV_I004870-t26_1-p1 or BBOV_IV009100-t26_1-p1 or BBOV_IV010610-t26_1-p1
   KEGG R02024; MetaNetX MNXR104064

56. Nucleoside-diphosphate kinase (ATP:dCDP), EC 2.7.4.6
   ATP + DCDP -> ADP + DCTP  (cytosol)
   Genes: BBOV_III005290-t26_1-p1 or BBOV_IV002930-t26_1-p1
   Rhea 27678, 27680; KEGG R02326; MetaNetX MNXR101939

57. Pyruvate kinase(4), EC 2.7.1.40
   CDP + H+ + Phosphoenolpyruvate -> CTP + Pyruvate  (cytosol)
   Genes: BBOV_III010130-t26_1-p1
   KEGG R00572; MetaNetX MNXR103373